A KEGG organism pathway
Organism: Actinoplanes sp. SE50/110 (Prokaryotes > Bacteria > Actinomycetota > Actinoplanes)
Genes are placed on KEGG's reference pathway by orthology. The organism may not use every step.

## Reactions
* L-Tryptophan => L-Formylkynurenine. L-Tryptophan + Oxygen <=> L-Formylkynurenine (R00678, EC 1.13.11.11). Catalysed by tryptophan 2,3-dioxygenase: kynA (ACPL_6832).
* 3-Hydroxy-L-kynurenine => 3-Hydroxyanthranilate. 3-Hydroxy-L-kynurenine + H2O <=> 3-Hydroxyanthranilate + L-Alanine (R02668, EC 3.7.1.3). Catalysed by kynureninase: ACPL_6831.
* 3-Hydroxyanthranilate => Cinnavalininate. 2 3-Hydroxyanthranilate + 4 Oxygen <=> Cinnavalininate + 2 Superoxide + 2 Hydrogen peroxide + 2 H+ (R02670, EC 1.11.1.21, 1.11.1.6). Catalysed by catalase: katE (ACPL_3139); catalase-peroxidase: katG (ACPL_3148), katG (ACPL_8199).
* Indole-3-acetaldehyde => Indole-3-acetate. Indole-3-acetaldehyde + NAD+ + H2O <=> Indole-3-acetate + NADH + H+ (R02678, EC 1.2.1.3). Catalysed by aldehyde dehydrogenase (NAD+): ACPL_7671, ACPL_7755.
* (Indol-3-yl)acetamide => Indole-3-acetate. (Indol-3-yl)acetamide + H2O <=> Indole-3-acetate + Ammonia (R03096, EC 3.5.1.4). Catalysed by amidase: ACPL_965.
* L-Formylkynurenine => Formylanthranilate. L-Formylkynurenine + H2O <=> Formylanthranilate + L-Alanine (R03936, EC 3.7.1.3). Catalysed by kynureninase: ACPL_6831.
* L-Kynurenine => Anthranilate. L-Kynurenine + H2O <=> Anthranilate + L-Alanine (R00987, EC 3.7.1.3). Catalysed by kynureninase: ACPL_6831.
* 2-Oxoadipate => Glutaryl-CoA. 2-Oxoadipate + CoA + NAD+ <=> Glutaryl-CoA + CO2 + NADH + H+ (R01933, EC 1.2.1.-). Catalysed by dihydrolipoyl dehydrogenase: lpdA (ACPL_1618), lpd (ACPL_2053).
* Glutaryl-CoA => Crotonoyl-CoA. Glutaryl-CoA + Electron-transferring flavoprotein <=> Crotonoyl-CoA + Reduced electron-transferring flavoprotein + CO2 (R02488, EC 1.3.8.6). Catalysed by glutaryl-CoA dehydrogenase: ACPL_555, gcdH (ACPL_6929).
* Crotonoyl-CoA => (S)-3-Hydroxybutanoyl-CoA. (S)-3-Hydroxybutanoyl-CoA <=> Crotonoyl-CoA + H2O (R03026, EC 4.2.1.17). Catalysed by enoyl-CoA hydratase: ACPL_7403; 3-hydroxyacyl-CoA dehydrogenase / enoyl-CoA hydratase / 3-hydroxybutyryl-CoA epimerase: fadB (ACPL_2500).
* (S)-3-Hydroxybutanoyl-CoA => Acetoacetyl-CoA. (S)-3-Hydroxybutanoyl-CoA + NAD+ <=> Acetoacetyl-CoA + NADH + H+ (R01975, EC 1.1.1.35). Catalysed by 3-hydroxyacyl-CoA dehydrogenase / enoyl-CoA hydratase / 3-hydroxybutyryl-CoA epimerase: fadB.
* Acetoacetyl-CoA => Acetyl-CoA. 2 Acetyl-CoA <=> CoA + Acetoacetyl-CoA (R00238, EC 2.3.1.9). Catalysed by acetyl-CoA C-acetyltransferase: fadA (ACPL_2501), ACPL_5497, ACPL_5738, ACPL_7418, ACPL_948.
* 5-Hydroxyindoleacetaldehyde => 5-Hydroxyindoleacetate. 5-Hydroxyindoleacetaldehyde + NAD+ + H2O <=> 5-Hydroxyindoleacetate + H+ + NADH (R04903, EC 1.2.1.3). Catalysed by aldehyde dehydrogenase (NAD+): ACPL_7671, ACPL_7755.

The pathway described above: Tryptophan metabolism - Actinoplanes sp. SE50/110
KEGG pathway ase00380
Class: Metabolism > Amino acid metabolism
